One subsystem of AGORA 1.03 Mycobacterium avium subsp. avium ATCC 25291, a genome-scale metabolic model of Mycobacterium avium subsp. avium ATCC 25291: 10 reactions and 12 genes.

reaction | equation | compartment | EC | gene rule | PMID
glutamate-1-semialdehyde aminotransferase | L-Glutamate 1-semialdehyde ⇌ 5-Amino-4-oxopentanoate | cytosol | 5.4.3.8 | g.2261.peg.3344 | -
Porphobilinogen Synthase | 2 5-Amino-4-oxopentanoate → 2 H2O + H+ + Porphobilinogen | cytosol | 4.2.1.24 | g.2261.peg.3605 | -
Hydroxymethylbilane Synthase | H2O + 4 Porphobilinogen → Hydroxymethylbilane + 4 Ammonium | cytosol | 2.5.1.61, 4.3.1.8 | g.2261.peg.3006 | -
Uroporphyrinogen-Iii Synthase | Hydroxymethylbilane → H2O + Uroporphyrinogen III | cytosol | 4.2.1.75 | (g.2261.peg.3593 or g.2261.peg.3457) or (g.2261.peg.2836 or g.2261.peg.2073) | -
Uroporphyrinogen Decarboxylase (Uroporphyrinogen Iii) | 4 H+ + Uroporphyrinogen III → 4 CO2 + Coproporphyrinogen III | cytosol | 4.1.1.37 | g.2261.peg.2650 | -
Coproporphyrinogen Oxidase (O2 Required) | Coproporphyrinogen III + 2 H+ + O2 → 2 CO2 + 2 H2O + Protoporphyrinogen IX | cytosol | 1.3.3.3 | g.2261.peg.719 | -
protoporphyrin hydrolase | 3 O2 + 2 Protoporphyrinogen IX → 6 H2O + 2 Protoporphyrin | cytosol | - | g.2261.peg.2783 | -
Ferrochelatase, Cytosol | Fe2+ + Protoporphyrin → 2 H+ + Protoheme | cytosol | - | g.2261.peg.1322 | -
Heme O synthase | Farnesyl diphosphate + H2O + Protoheme → Heme O + Diphosphate | cytosol | 2.5.1.- | g.2261.peg.1186 | -
uroporphyrinogen decarboxylase (uroporphyrinogen I) | UroporphyrinogenI + 4 H+ → 4 CO2 + Coproporphyrinogen I | cytosol | - | g.2261.peg.2650 | -

Genes: g.2261.peg.719, g.2261.peg.1322, g.2261.peg.3344, g.2261.peg.1186, g.2261.peg.3006, g.2261.peg.3605, g.2261.peg.2783, g.2261.peg.3593, g.2261.peg.3457, g.2261.peg.2836, g.2261.peg.2073, g.2261.peg.2650

Subsystem: Heme synthesis